Drug metabolism - other enzymes in Acinetobacter pittii TG6411
Subsystem of Acinetobacter_pittii_TG6411_SEED_model (opencobra/COBRA.papers), a genome-scale metabolic model of Acinetobacter pittii TG6411. It holds 4 reactions and 6 genes.
The model file names no subsystems; reactions are grouped by the subsystem or pathway that their identifiers have in BiGG, VMH, KEGG or MetaCyc, so a group may be only a fragment of its pathway.

1. 5,6-dihydro-5-fluorouracil amidohydrolase, EC 3.5.2.2
   H2O + 5-Fluorodihydrouracil ⇌ H+ + 2-Fluoro-3-ureidopropionic acid  (cytosol_0)
   Genes: B801_RS0109340 or B801_RS0101865

2. 6-thioinosine 5'-monophosphate:NAD+ oxidoreductase, EC 1.1.1.205
   H2O + NAD + 6-Thioinosine 5'-monophosphate ⇌ NADH + H+ + 6-Thioxanthine 5'-monophosphate  (cytosol_0)
   Genes: WP_002121951.1

3. 5 fluorouridine monophosphate diphosphate phospho alpha D ribosyl transferase, EC 2.4.2.10
   PRPP + 5-FU ⇌ PPi + 5-Fluorouridine monophosphate  (cytosol_0)
   Genes: WP_017398571.1 or B801_RS0101275

4. 5'-deoxy-5-fluorocytidine aminohydrolase, EC 3.5.4.5
   H2O + H+ + 5'-Deoxy-5-fluorocytidine ⇌ NH3 + Doxifluridine  (cytosol_0)
   Genes: B801_RS0110690